Inositol phosphate metabolism in Helicobacter pylori oki102
Subsystem of 1382920.3 (emmamglass/Bacterial_Pathogens_GENRE_Database), a genome-scale metabolic model of Helicobacter pylori oki102. It holds 3 reactions and 1 gene.
The model file names no subsystems; reactions are grouped by the subsystem or pathway that their identifiers have in BiGG, VMH, KEGG or MetaCyc, so a group may be only a fragment of its pathway.
Identifiers like brz:CFK38_02575 are KEGG genes, often of other species, which seem to stand in for this genome's matching genes.

reaction | equation | compartment | EC | gene rule | PMID
D-Chiro-Inositol:Nad+ Oxidoreductase | (+)-chiro-inositol + NAD <=> (2R,3R,4S,5S,6R)-2,3,4,5,6-pentahydroxycyclohexanone + NADH + H+ | cytosol | 1.1.1.18, 1.1.1.369 | brz:CFK38_02575 | -
CDPdiacylglycerol:myo-inositol 3-phosphatidyltransferase | L-Inositol + CDP-diacylglycerol <=> 1-Phosphatidyl-myo-inositol + CMP + H+ | cytosol | 2.7.8.11 | - | -
1-Phosphatidyl-D-myo-inositol inositolphosphohydrolase | H2O + 1-Phosphatidyl-myo-inositol <=> Inositol 1-phosphate + H+ + 1,2-Diacyl-sn-glycerol | cytosol | 3.1.4.3, 4.6.1.13 | - | -